esiliculosus (AuReMe/aureme_docker): N10-formyl-tetrahydrofolate biosynthesis
Organism: an organism or community that the file does not name
9 reactions and 12 genes.
The model file names no subsystems; reactions are grouped by the subsystem or pathway that their identifiers have in BiGG, VMH, KEGG or MetaCyc, so a group may be only a fragment of its pathway.

- an N5-methyl-tetrahydrofolate + NAD+ <=> NADH + H+ + a 5,10-methylene-tetrahydrofolate in the cytosol. 5-methyltetrahydrofolate:NAD+ oxidoreductase, encoded by Ec-08_003880 or Ec-03_002180.
- glycine + a tetrahydrofolate + NAD+ <=> CO2 + a 5,10-methylene-tetrahydrofolate + ammonium + NADH in the cytosol. glycine synthase, no gene assigned.
- L-serine + a tetrahydrofolate <=> H2O + a 5,10-methylene-tetrahydrofolate + glycine in the cytosol. 5,10-Methylenetetrahydrofolate:glycine hydroxymethyltransferase, encoded by Ec-24_002640 or Ec-14_004260 or Ec-07_005890.
- NADP+ + a 5,10-methylene-tetrahydrofolate <=> NADPH + a 5,10-methenyltetrahydrofolate in the cytosol. 5,10-methylenetetrahydrofolate:NADP+ oxidoreductase, encoded by Ec-14_004070 or Ec-07_007470 or Ec-15_001370.
- a 5,10-methenyltetrahydrofolate + H2O <=> H+ + an N10-formyl-tetrahydrofolate in the cytosol. 5,10-Methenyltetrahydrofolate 5-hydrolase(decyclizing), no gene assigned.
- dUMP + a 5,10-methylene-tetrahydrofolate => dTMP + a 7,8-dihydrofolate in the cytosol. 5,10-Methylenetetrahydrofolate:dUMP C-methyltransferase, encoded by Ec-27_004630.
- a 7,8-dihydrofolate + H+ + NADPH => a tetrahydrofolate + NADP+ in the cytosol. 5,6,7,8-Tetrahydrofolate:NADP+ oxidoreductase, encoded by Ec-27_004630.
- L-homocysteine + an N5-methyl-tetrahydrofolate => L-methionine + a tetrahydrofolate in the cytosol. 5-Methyltetrahydrofolate:L-homocysteine S-methyltransferase, encoded by Ec-06_000970 or Ec-06_000980.
- ATP + an N5-formyl-tetrahydrofolate => a 5,10-methenyltetrahydrofolate + ADP + phosphate in the cytosol. 5-Formyltetrahydrofolate cyclo-ligase (ADP-forming), encoded by Ec-01_009140.

Genes: Ec-27_004630, Ec-08_003880, Ec-03_002180, Ec-06_000970, Ec-06_000980, Ec-01_009140, Ec-24_002640, Ec-14_004260, Ec-07_005890, Ec-14_004070, Ec-07_007470, Ec-15_001370